Methane metabolism in Rickettsia bellii (strain RML369-C)
Subsystem of Path2Models BMID000000140405, a genome-scale metabolic model of Rickettsia bellii (strain RML369-C). It holds 13 reactions and 16 genes.
The model assigns no subsystems; reactions are grouped by the KEGG pathway of their KEGG reaction, so a group may be only a fragment of its pathway. Arrows are two-way because the pipeline did not curate directions.

1. (S)-malate:NAD+ oxidoreductase, EC 1.1.1.299, 1.1.1.37, 1.1.1.38
   H(+) + NADH(2-) + oxaloacetate ⇌ NAD(+) + (S)-malate  (intracellular)
   Genes: RBE_0644 or MetaCyc_GJCY_663_MONOMER

2. acetyl-CoA:phosphate acetyltransferase, EC 2.3.1.8
   CoA + acetyl phosphate(2-) ⇌ acetyl-CoA(4-) + phosphate  (intracellular)
   Genes: RBE_1210 or RBE_1211 or MetaCyc_GJCY_1247_MONOMER or MetaCyc_GJCY_1248_MONOMER

3. pyruvate:ferredoxin 2-oxidoreductase (CoA-acetylating), EC 1.2.7.-, 1.2.7.1
   H(+) + CO(2) + reduced ferredoxin + acetyl-CoA(4-) ⇌ CoA + oxidized ferredoxin + pyruvate  (intracellular)
   Genes: RBE_0091 or RBE_0259 or RBE_0260 or RBE_0300 or RBE_0578

4. ATP:pyruvate,water phosphotransferase, EC 2.7.9.2
   H2O + pyruvate + ATP ⇌ 2 H(+) + AMP + phosphoenolpyruvate + phosphate  (intracellular)
   Genes: MetaCyc_GJCY_1242_MONOMER

5. 2-phospho-D-glycerate hydro-lyase (phosphoenolpyruvate-forming), EC 4.2.1.11
   H2O + phosphoenolpyruvate ⇌ 2-phospho-D-glycerate  (intracellular)

6. 2-Phospho-D-glycerate 2,3-phosphomutase, EC 5.4.2.1, 5.4.2.4
   3-phospho-D-glycerate ⇌ 2-phospho-D-glycerate  (intracellular)

7. ATP:acetate phosphotransferase, EC 2.7.2.1, 2.7.2.15
   acetyl phosphate(2-) + ADP ⇌ acetate + ATP  (intracellular)
   Genes: RBE_1212 or MetaCyc_GJCY_1249_MONOMER

8. S-(hydroxymethyl)glutathione synthase, EC 4.4.1.22
   formaldehyde + glutathione ⇌ S-(hydroxymethyl)glutathione(1-)  (intracellular)

9. D-Fructose-1,6-bisphosphate 1-phosphohydrolase, EC 3.1.3.11
   H2O + D-fructofuranose 1,6-bisphosphate(4-) ⇌ beta-D-fructofuranose 6-phosphate(2-) + phosphate  (intracellular)

10. D-fructose-1,6-bisphosphate D-glyceraldehyde-3-phosphate-lyase (glycerone-phosphate-forming), EC 4.1.2.13
   D-fructofuranose 1,6-bisphosphate(4-) ⇌ D-glyceraldehyde 3-phosphate + glycerone phosphate  (intracellular)

11. 5,10-Methylenetetrahydrofolate:glycine hydroxymethyltransferase, EC 2.1.2.1
   (6R)-5,10-methylenetetrahydrofolate + H2O + glycine ⇌ L-serine + (6S)-5,6,7,8-tetrahydrofolate  (intracellular)
   Genes: RBE_1308 or MetaCyc_GJCY_1346_MONOMER

12. 5,10-methylenetetrahydromethanopterin:glycine hydroxymethyltransferase, EC 2.1.2.-, 2.1.2.1
   H2O + glycine + 5,10-methylenetetrahydromethanopterin(3-) ⇌ L-serine + 5,6,7,8-tetrahydromethanopterin(3-)  (intracellular)
   Genes: RBE_1308

13. L-Serine:glyoxylate aminotransferase, EC 2.6.1.45
   L-serine + glyoxylate ⇌ glycine + 3-hydroxypyruvate  (intracellular)
   Genes: RBE_1308